One subsystem of EMBL GEMs Rhodomicrobium sp R RK 3, a genome-scale metabolic model of Rhodomicrobium sp R RK 3: 4 reactions and 3 genes.
The model file names no subsystems; reactions are grouped by the subsystem or pathway that their identifiers have in BiGG, VMH, KEGG or MetaCyc, so a group may be only a fragment of its pathway.

- 2 Fe3+ [extracellular space] + Ubiquinol [cytosol] => 2 Fe2+ [extracellular space] + 2 H+ [extracellular space] + Ubiquinone [cytosol]. Quinon:iron(III) oxidoreductase, no gene assigned.
- 3 H+ [cytosol] + NADH [cytosol] + Ubiquinone [cytosol] => NAD+ [cytosol] + 2 H+ [extracellular space] + Ubiquinol [cytosol]. NADH dehydrogenase, encoded by WP_088343614.1.
- Ferrocytochrome c C42H53FeN8O6S2 + Ferricytochrome c <=> Ferricytochrome b + Ferrocytochrome C in the cytosol. Cytochrome b Cytochrome c electron transfer, encoded by WP_088346899.1.
- Menaquinol 8 [cytosol] + 2 Ferricytochrome b [cytosol] => Menaquinone 8 [cytosol] + 2 H+ [periplasm] + 2 Ferrocytochrome c C42H53FeN8O6S2 [cytosol]. Cytochrome b Menaquinone oxidoreductase, encoded by WP_088342975.1.

Genes: WP_088346899.1, WP_088342975.1, WP_088343614.1

Subsystem: Energy Metabolism